Transport, periplasmatic in Salmonella enterica subsp enterica serovar Montevideo str 414877 (part 3 of 6)
Subsystem of AGORA2 Salmonella enterica subsp enterica serovar Montevideo str 414877, a genome-scale metabolic model of Salmonella enterica subsp enterica serovar Montevideo str 414877, version 2.01. It holds 1077 reactions.

- cytosine [periplasm] + H+ [periplasm] => cytosine [cytosol] + H+ [cytosol]. cytosine transport in via proton symport, periplasmatic, no gene assigned.
- Cu2+ [extracellular space] <=> Cu2+ [periplasm]. Cu2+ diffusion extracellular to periplasm, no gene assigned.
- ATP [cytosol] + Cu2+ [periplasm] + H2O [cytosol] => ADP [cytosol] + Cu2+ [cytosol] + H+ [cytosol] + phosphate [cytosol]. Copper transport via ABC system, periplasmatic, no gene assigned.
- ATP [cytosol] + Cu2+ [cytosol] + H2O [cytosol] => ADP [cytosol] + Cu2+ [periplasm] + H+ [cytosol] + phosphate [cytosol]. Copper export via ATPase, periplasmatic, no gene assigned.
- cerivastatin-M1-glucuronide [extracellular space] <=> cerivastatin-M1-glucuronide [periplasm]. cerivastatin-M1-glucuronide diffusion extracellular to periplasm, no gene assigned.
- cerivastatin-M1-glucuronide [periplasm] + H+ [periplasm] => cerivastatin-M1-glucuronide [cytosol] + H+ [cytosol]. Glucuronate transport in via proton symport cerivastatin-M1-glucuronide, periplasmatic, no gene assigned.
- cerivastatin-M23-glucuronide [extracellular space] <=> cerivastatin-M23-glucuronide [periplasm]. cerivastatin-M23-glucuronide diffusion extracellular to periplasm, no gene assigned.
- cerivastatin-M23-glucuronide [periplasm] + H+ [periplasm] => cerivastatin-M23-glucuronide [cytosol] + H+ [cytosol]. Glucuronate transport in via proton symport cerivastatin-M23-glucuronide, periplasmatic, no gene assigned.
- L-cysteine [extracellular space] <=> L-cysteine [periplasm]. L-cysteine diffusion extracellular to periplasm, no gene assigned.
- L-cysteine [periplasm] + H+ [periplasm] <=> L-cysteine [cytosol] + H+ [cytosol]. L-cysteine reversible transport via proton symport, periplasmatic, no gene assigned.
- Cytidine [extracellular space] <=> Cytidine [periplasm]. Cytidine diffusion extracellular to periplasm, no gene assigned.
- Cytidine [periplasm] + H+ [periplasm] <=> Cytidine [cytosol] + H+ [cytosol]. Cytidine Transport in via Proton Symport, Reversible, periplasmatic, no gene assigned.
- Clonazepam [extracellular space] <=> Clonazepam [periplasm]. Clonazepam diffusion extracellular to periplasm, no gene assigned.
- Deaminated Amiodarone Glucuronide (M14) [extracellular space] <=> Deaminated Amiodarone Glucuronide (M14) [periplasm]. Deaminated Amiodarone Glucuronide (M14) diffusion extracellular to periplasm, no gene assigned.
- Deaminated Amiodarone Glucuronide (M14) [periplasm] + H+ [periplasm] => Deaminated Amiodarone Glucuronide (M14) [cytosol] + H+ [cytosol]. Glucuronate transport in via proton symport Deaminated Amiodarone Glucuronide (M14), periplasmatic, no gene assigned.
- Deaminated Amiodarone (M5) [cytosol] => Deaminated Amiodarone (M5) [periplasm]. beta-glucuronidase reaction product export Deaminated Amiodarone (M5), periplasmatic, no gene assigned.
- Deaminated Amiodarone (M5) [extracellular space] <=> Deaminated Amiodarone (M5) [periplasm]. Deaminated Amiodarone (M5) diffusion extracellular to periplasm, no gene assigned.
- 2-deoxyadenosine [extracellular space] <=> 2-deoxyadenosine [periplasm]. 2-deoxyadenosine diffusion extracellular to periplasm, no gene assigned.
- 2-deoxyadenosine [periplasm] + H+ [periplasm] <=> 2-deoxyadenosine [cytosol] + H+ [cytosol]. deoxyadenosine transport in via proton symport reversible, periplasmatic, no gene assigned.
- Diclofenac Acyl Glucuronide [extracellular space] <=> Diclofenac Acyl Glucuronide [periplasm]. Diclofenac Acyl Glucuronide diffusion extracellular to periplasm, no gene assigned.
- Diclofenac Acyl Glucuronide [periplasm] + H+ [periplasm] => Diclofenac Acyl Glucuronide [cytosol] + H+ [cytosol]. Glucuronate transport in via proton symport Diclofenac Acyl Glucuronide, periplasmatic, no gene assigned.
- Diclofenac [cytosol] => Diclofenac [periplasm]. beta-glucuronidase reaction product export Diclofenac, periplasmatic, no gene assigned.
- Diclofenac [extracellular space] <=> Diclofenac [periplasm]. Diclofenac diffusion extracellular to periplasm, no gene assigned.
- deoxycholic acid [extracellular space] <=> deoxycholic acid [periplasm]. deoxycholic acid diffusion extracellular to periplasm, no gene assigned.
- Deoxycytidine [extracellular space] <=> Deoxycytidine [periplasm]. Deoxycytidine diffusion extracellular to periplasm, no gene assigned.
- Deoxycytidine [periplasm] + H+ [periplasm] <=> Deoxycytidine [cytosol] + H+ [cytosol]. deoxycytidine transport in via proton symport reversible, periplasmatic, no gene assigned.
- Di-N-Desethylamiodarone Glucuronide Conjugate (DDEA_Glc) [extracellular space] <=> Di-N-Desethylamiodarone Glucuronide Conjugate (DDEA_Glc) [periplasm]. Di-N-Desethylamiodarone Glucuronide Conjugate (DDEA_Glc)  diffusion extracellular to periplasm, no gene assigned.
- Di-N-Desethylamiodarone Glucuronide Conjugate (DDEA_Glc) [periplasm] + H+ [periplasm] => Di-N-Desethylamiodarone Glucuronide Conjugate (DDEA_Glc) [cytosol] + H+ [cytosol]. Glucuronate transport in via proton symport Di-N-Desethylamiodarone Glucuronide Conjugate (DDEA_Glc), periplasmatic, no gene assigned.
- Di-N-Desethylamiodarone (DDEA) [cytosol] => Di-N-Desethylamiodarone (DDEA) [periplasm]. beta-glucuronidase reaction product export Di-N-Desethylamiodarone (DDEA), periplasmatic, no gene assigned.
- Di-N-Desethylamiodarone (DDEA) [extracellular space] <=> Di-N-Desethylamiodarone (DDEA) [periplasm]. Di-N-Desethylamiodarone (DDEA)  diffusion extracellular to periplasm, no gene assigned.
- Desmethylastemozole Glucuronide [extracellular space] <=> Desmethylastemozole Glucuronide [periplasm]. Desmethylastemozole Glucuronide diffusion extracellular to periplasm, no gene assigned.
- Desmethylastemozole Glucuronide [periplasm] + H+ [periplasm] => Desmethylastemozole Glucuronide [cytosol] + H+ [cytosol]. Glucuronate transport in via proton symport Desmethylastemozole Glucuronide, periplasmatic, no gene assigned.
- Desmethylastemizole [cytosol] => Desmethylastemizole [periplasm]. beta-glucuronidase reaction product export Desmethylastemizole, periplasmatic, no gene assigned.
- Desmethylastemizole [extracellular space] <=> Desmethylastemizole [periplasm]. Desmethylastemizole diffusion extracellular to periplasm, no gene assigned.
- Gemcitabine [extracellular space] <=> Gemcitabine [periplasm]. Gemcitabine diffusion extracellular to periplasm, no gene assigned.
- Gemcitabine + H2O + H+ => 2,2-Difluorodeoxyuridine + Ammonium in the periplasm. Cytidine Deaminase (Gemcitabine), periplasmatic, no gene assigned.
- 2,2-Difluorodeoxyuridine [extracellular space] <=> 2,2-Difluorodeoxyuridine [periplasm]. 2,2-Difluorodeoxyuridine diffusion extracellular to periplasm, no gene assigned.
- glycochenodeoxycholate [extracellular space] <=> glycochenodeoxycholate [periplasm]. glycochenodeoxycholate diffusion extracellular to periplasm, no gene assigned.
- Deoxyguanosine [extracellular space] <=> Deoxyguanosine [periplasm]. Deoxyguanosine diffusion extracellular to periplasm, no gene assigned.
- Deoxyguanosine [periplasm] + H+ [periplasm] => Deoxyguanosine [cytosol] + H+ [cytosol]. deoxyguanosine transport in via proton symport, periplasmatic, no gene assigned.
- 5,6-Dihydro-5-fluorouracil [extracellular space] <=> 5,6-Dihydro-5-fluorouracil [periplasm]. 5,6-Dihydro-5-fluorouracil diffusion extracellular to periplasm, no gene assigned.
- 5,6-Dihydro-5-fluorouracil [periplasm] <=> 5,6-Dihydro-5-fluorouracil [cytosol]. 5,6-Dihydro 5-Fluoro Uracil Transport via Faciliated Diffusion, periplasmatic, no gene assigned.
- Digoxin 16-Glucuronide [extracellular space] <=> Digoxin 16-Glucuronide [periplasm]. Digoxin 16-Glucuronide diffusion extracellular to periplasm, no gene assigned.
- Digoxin 16-Glucuronide [periplasm] + H+ [periplasm] => Digoxin 16-Glucuronide [cytosol] + H+ [cytosol]. Glucuronate transport in via proton symport Digoxin 16-Glucuronide, periplasmatic, no gene assigned.
- Digoxin [cytosol] => Digoxin [periplasm]. beta-glucuronidase reaction product export Digoxin, periplasmatic, no gene assigned.
- Digoxin [extracellular space] <=> Digoxin [periplasm]. Digoxin diffusion extracellular to periplasm, no gene assigned.
- Deoxyinosine [extracellular space] <=> Deoxyinosine [periplasm]. Deoxyinosine diffusion extracellular to periplasm, no gene assigned.
- Deoxyinosine [periplasm] + H+ [periplasm] => Deoxyinosine [cytosol] + H+ [cytosol]. deoxyinosine transport in via proton symport, periplasmatic, no gene assigned.
- Deleobuvir Glucuronide [extracellular space] <=> Deleobuvir Glucuronide [periplasm]. Deleobuvir Glucuronide diffusion extracellular to periplasm, no gene assigned.
- Deleobuvir Glucuronide [periplasm] + H+ [periplasm] => Deleobuvir Glucuronide [cytosol] + H+ [cytosol]. Glucuronate transport in via proton symport Deleobuvir Glucuronide, periplasmatic, no gene assigned.
- Deleobuvir [cytosol] => Deleobuvir [periplasm]. beta-glucuronidase reaction product export Deleobuvir, periplasmatic, no gene assigned.
- Deleobuvir [extracellular space] <=> Deleobuvir [periplasm]. Deleobuvir diffusion extracellular to periplasm, no gene assigned.
- Dimethyl sulfoxide [extracellular space] <=> Dimethyl sulfoxide [periplasm]. Dimethyl sulfoxide diffusion extracellular to periplasm, no gene assigned.
- Dimethyl sulfide [extracellular space] <=> Dimethyl sulfide [periplasm]. Dimethyl sulfide diffusion extracellular to periplasm, no gene assigned.
- 5-O-Desmethyl Donepezil [cytosol] => 5-O-Desmethyl Donepezil [periplasm]. beta-glucuronidase reaction product export 5-O-Desmethyl Donepezil, periplasmatic, no gene assigned.
- 5-O-Desmethyl Donepezil [extracellular space] <=> 5-O-Desmethyl Donepezil [periplasm]. 5-O-Desmethyl Donepezil diffusion extracellular to periplasm, no gene assigned.
- 6-O-Desmethyldonepezil [cytosol] => 6-O-Desmethyldonepezil [periplasm]. beta-glucuronidase reaction product export 6-O-Desmethyldonepezil, periplasmatic, no gene assigned.
- 6-O-Desmethyldonepezil [extracellular space] <=> 6-O-Desmethyldonepezil [periplasm]. 6-O-Desmethyldonepezil diffusion extracellular to periplasm, no gene assigned.
- Donepezil Metabolite M11 [extracellular space] <=> Donepezil Metabolite M11 [periplasm]. Donepezil Metabolite M11 diffusion extracellular to periplasm, no gene assigned.
- Donepezil Metabolite M11 [periplasm] + H+ [periplasm] => Donepezil Metabolite M11 [cytosol] + H+ [cytosol]. Glucuronate transport in via proton symport Donepezil Metabolite M11, periplasmatic, no gene assigned.
- Donepezil Metabolite M12 [extracellular space] <=> Donepezil Metabolite M12 [periplasm]. Donepezil Metabolite M12 diffusion extracellular to periplasm, no gene assigned.
- Donepezil Metabolite M12 [periplasm] + H+ [periplasm] => Donepezil Metabolite M12 [cytosol] + H+ [cytosol]. Glucuronate transport in via proton symport Donepezil Metabolite M12, periplasmatic, no gene assigned.
- Donepezil Metabolite M13 [extracellular space] <=> Donepezil Metabolite M13 [periplasm]. Donepezil Metabolite M13 diffusion extracellular to periplasm, no gene assigned.
- Donepezil Metabolite M13 [periplasm] + H+ [periplasm] => Donepezil Metabolite M13 [cytosol] + H+ [cytosol]. Glucuronate transport in via proton symport Donepezil Metabolite M13, periplasmatic, no gene assigned.
- Donepezil Metabolite M14 [extracellular space] <=> Donepezil Metabolite M14 [periplasm]. Donepezil Metabolite M14 diffusion extracellular to periplasm, no gene assigned.
- Donepezil Metabolite M14 [periplasm] + H+ [periplasm] => Donepezil Metabolite M14 [cytosol] + H+ [cytosol]. Glucuronate transport in via proton symport Donepezil Metabolite M14, periplasmatic, no gene assigned.
- Donepezil Metabolite M9 [cytosol] => Donepezil Metabolite M9 [periplasm]. beta-glucuronidase reaction product export Donepezil Metabolite M9, periplasmatic, no gene assigned.
- Donepezil Metabolite M9 [extracellular space] <=> Donepezil Metabolite M9 [periplasm]. Donepezil Metabolite M9 diffusion extracellular to periplasm, no gene assigned.
- Etravarine Dihydroxylated Glucuronide [extracellular space] <=> Etravarine Dihydroxylated Glucuronide [periplasm]. Etravarine Dihydroxylated Glucuronide diffusion extracellular to periplasm, no gene assigned.
- Etravarine Dihydroxylated Glucuronide [periplasm] + H+ [periplasm] => Etravarine Dihydroxylated Glucuronide [cytosol] + H+ [cytosol]. Glucuronate transport in via proton symport Etravarine Dihydroxylated Glucuronide, periplasmatic, no gene assigned.
- Etravarine Dihydroxylated (M4, M5, M6) [cytosol] => Etravarine Dihydroxylated (M4, M5, M6) [periplasm]. beta-glucuronidase reaction product export Etravarine Dihydroxylated (M4  M5  M6), periplasmatic, no gene assigned.
- Etravarine Dihydroxylated (M4, M5, M6) [extracellular space] <=> Etravarine Dihydroxylated (M4, M5, M6) [periplasm]. Etravarine Dihydroxylated (M4, M5, M6) diffusion extracellular to periplasm, no gene assigned.
- Dihydroxyvoriconazole Glucuronide [extracellular space] <=> Dihydroxyvoriconazole Glucuronide [periplasm]. Dihydroxyvoriconazole Glucuronide diffusion extracellular to periplasm, no gene assigned.
- Dihydroxyvoriconazole Glucuronide [periplasm] + H+ [periplasm] => Dihydroxyvoriconazole Glucuronide [cytosol] + H+ [cytosol]. Glucuronate transport in via proton symport Dihydroxyvoriconazole Glucuronide, periplasmatic, no gene assigned.
- Dihydroxyvoriconazole [cytosol] => Dihydroxyvoriconazole [periplasm]. beta-glucuronidase reaction product export Dihydroxyvoriconazole, periplasmatic, no gene assigned.
- Dihydroxyvoriconazole [extracellular space] <=> Dihydroxyvoriconazole [periplasm]. Dihydroxyvoriconazole diffusion extracellular to periplasm, no gene assigned.
- 2-deoxy-D-ribose [extracellular space] <=> 2-deoxy-D-ribose [periplasm]. 2-deoxy-D-ribose diffusion extracellular to periplasm, no gene assigned.
- ATP [cytosol] + 2-deoxy-D-ribose [periplasm] + H2O [cytosol] => ADP [cytosol] + 2-deoxy-D-ribose [cytosol] + H+ [cytosol] + phosphate [cytosol]. Deoxyribose transport via ABC system, periplasmatic, no gene assigned.
- Deoxyuridine [extracellular space] <=> Deoxyuridine [periplasm]. Deoxyuridine diffusion extracellular to periplasm, no gene assigned.
- Deoxyuridine [periplasm] + H+ [periplasm] => Deoxyuridine [cytosol] + H+ [cytosol]. deoxyuridine transport in via proton symport, periplasmatic, no gene assigned.
- Dextrorphan O-Glucuronide [extracellular space] <=> Dextrorphan O-Glucuronide [periplasm]. Dextrorphan O-Glucuronide diffusion extracellular to periplasm, no gene assigned.
- Dextrorphan O-Glucuronide [periplasm] + H+ [periplasm] => Dextrorphan O-Glucuronide [cytosol] + H+ [cytosol]. Glucuronate transport in via proton symport Dextrorphan O-Glucuronide, periplasmatic, no gene assigned.
- Dextrorphan [cytosol] => Dextrorphan [periplasm]. beta-glucuronidase reaction product export Dextrorphan, periplasmatic, no gene assigned.
- Dextrorphan [extracellular space] <=> Dextrorphan [periplasm]. Dextrorphan diffusion extracellular to periplasm, no gene assigned.
- Efavirenz Glucuronide [extracellular space] <=> Efavirenz Glucuronide [periplasm]. Efavirenz Glucuronide diffusion extracellular to periplasm, no gene assigned.
- Efavirenz Glucuronide [periplasm] + H+ [periplasm] => Efavirenz Glucuronide [cytosol] + H+ [cytosol]. Glucuronate transport in via proton symport Efavirenz Glucuronide, periplasmatic, no gene assigned.
- Efavirenz [cytosol] => Efavirenz [periplasm]. beta-glucuronidase reaction product export Efavirenz, periplasmatic, no gene assigned.
- Efavirenz [extracellular space] <=> Efavirenz [periplasm]. Efavirenz diffusion extracellular to periplasm, no gene assigned.
- Eltrombopag Glucuronide (M2) [extracellular space] <=> Eltrombopag Glucuronide (M2) [periplasm]. Eltrombopag Glucuronide (M2) diffusion extracellular to periplasm, no gene assigned.
- Eltrombopag Glucuronide (M2) [periplasm] + H+ [periplasm] => Eltrombopag Glucuronide (M2) [cytosol] + H+ [cytosol]. Glucuronate transport in via proton symport Eltrombopag Glucuronide (M2), periplasmatic, no gene assigned.
- Eltrombopag M3 (Glucuronide Conjugate) [extracellular space] <=> Eltrombopag M3 (Glucuronide Conjugate) [periplasm]. Eltrombopag M3 (Glucuronide Conjugate) diffusion extracellular to periplasm, no gene assigned.
- Eltrombopag M3 (Glucuronide Conjugate) [periplasm] + H+ [periplasm] => Eltrombopag M3 (Glucuronide Conjugate) [cytosol] + H+ [cytosol]. Glucuronate transport in via proton symport Eltrombopag M3 (Glucuronide Conjugate), periplasmatic, no gene assigned.
- Eltrombopag M4 (Glucuronide Conjugate) [extracellular space] <=> Eltrombopag M4 (Glucuronide Conjugate) [periplasm]. Eltrombopag M4 (Glucuronide Conjugate) diffusion extracellular to periplasm, no gene assigned.
- Eltrombopag M4 (Glucuronide Conjugate) [periplasm] + H+ [periplasm] => Eltrombopag M4 (Glucuronide Conjugate) [cytosol] + H+ [cytosol]. Glucuronate transport in via proton symport Eltrombopag M4 (Glucuronide Conjugate), periplasmatic, no gene assigned.
- Eltrombopag [cytosol] => Eltrombopag [periplasm]. beta-glucuronidase reaction product export Eltrombopag, periplasmatic, no gene assigned.
- Eltrombopag [extracellular space] <=> Eltrombopag [periplasm]. Eltrombopag diffusion extracellular to periplasm, no gene assigned.
- 17beta-estradiol 3-glucosiduronic acid [extracellular space] <=> 17beta-estradiol 3-glucosiduronic acid [periplasm]. 17beta-estradiol 3-glucosiduronic acid diffusion extracellular to periplasm, no gene assigned.
- 17beta-estradiol 3-glucosiduronic acid [periplasm] + H+ [periplasm] => 17beta-estradiol 3-glucosiduronic acid [cytosol] + H+ [cytosol]. Glucuronate transport in via proton symport estradiol-17-glucuronide, periplasmatic, no gene assigned.
- Estradiol c [cytosol] => Estradiol c [periplasm]. beta-glucuronidase reaction product export estradiol, periplasmatic, no gene assigned.
- Estradiol c [extracellular space] <=> Estradiol c [periplasm]. estradiol diffusion extracellular to periplasm, no gene assigned.
- 16-Glucuronide-estriol [extracellular space] <=> 16-Glucuronide-estriol [periplasm]. 16-Glucuronide-estriol diffusion extracellular to periplasm, no gene assigned.
- 16-Glucuronide-estriol [periplasm] + H+ [periplasm] => 16-Glucuronide-estriol [cytosol] + H+ [cytosol]. Glucuronate transport in via proton symport estriol-16-glucuronide, periplasmatic, no gene assigned.
- Estriol c [cytosol] => Estriol c [periplasm]. beta-glucuronidase reaction product export estriol, periplasmatic, no gene assigned.
- Estriol c [extracellular space] <=> Estriol c [periplasm]. estriol diffusion extracellular to periplasm, no gene assigned.
- estrone 3-glucosiduronic acid [extracellular space] <=> estrone 3-glucosiduronic acid [periplasm]. estrone 3-glucosiduronic acid diffusion extracellular to periplasm, no gene assigned.
- estrone 3-glucosiduronic acid [periplasm] + H+ [periplasm] => estrone 3-glucosiduronic acid [cytosol] + H+ [cytosol]. Glucuronate transport in via proton symport Estrone-3-glucuronide, periplasmatic, no gene assigned.
- Estrone cytosol [extracellular space] <=> Estrone cytosol [periplasm]. estrone diffusion extracellular to periplasm, no gene assigned.
- Estrone cytosol [cytosol] => Estrone cytosol [periplasm]. beta-glucuronidase reaction product export estrone, periplasmatic, no gene assigned.
- Ethanolamine [extracellular space] <=> Ethanolamine [periplasm]. etha[c] diffusion extracellular to periplasm, no gene assigned.
- Ethanolamine [periplasm] + H+ [periplasm] => Ethanolamine [cytosol] + H+ [cytosol]. Ethanolamine transport in via proton symport, periplasmatic, no gene assigned.
- Ethanol [extracellular space] <=> Ethanol [periplasm]. ethanol diffusion extracellular to periplasm, no gene assigned.
- Ethanol [periplasm] + H+ [periplasm] <=> Ethanol [cytosol] + H+ [cytosol]. ethanol reversible transport via proton symport, periplasmatic, no gene assigned.
- Ezetimibe Glucuronide [extracellular space] <=> Ezetimibe Glucuronide [periplasm]. Ezetimibe Glucuronide diffusion extracellular to periplasm, no gene assigned.
- Ezetimibe Glucuronide [periplasm] + H+ [periplasm] => Ezetimibe Glucuronide [cytosol] + H+ [cytosol]. Glucuronate transport in via proton symport Ezetimibe Glucuronide, periplasmatic, no gene assigned.
- Ezetimibe [cytosol] => Ezetimibe [periplasm]. beta-glucuronidase reaction product export Ezetimibe, periplasmatic, no gene assigned.
- Ezetimibe [extracellular space] <=> Ezetimibe [periplasm]. Ezetimibe diffusion extracellular to periplasm, no gene assigned.
- 5-Fluorocytosine [extracellular space] <=> 5-Fluorocytosine [periplasm]. 5-Fluorocytosine diffusion extracellular to periplasm, no gene assigned.
- 5-Fluorocytosine [periplasm] <=> 5-Fluorocytosine [cytosol]. 5-fluorocytosine transport via Faciliated Diffusion, periplasmatic, no gene assigned.
- Fe2+ [extracellular space] <=> Fe2+ [periplasm]. Fe2+ diffusion extracellular to periplasm, no gene assigned.
- ATP [cytosol] + Fe2+ [periplasm] + H2O [cytosol] => ADP [cytosol] + Fe2+ [cytosol] + H+ [cytosol] + phosphate [cytosol]. iron (II) transport via ABC system, periplasmatic, no gene assigned.
- Fe3+ [extracellular space] <=> Fe3+ [periplasm]. Fe3+ diffusion extracellular to periplasm, no gene assigned.
- ATP [cytosol] + Fe3+ [periplasm] + H2O [cytosol] => ADP [cytosol] + Fe3+ [cytosol] + H+ [cytosol] + phosphate [cytosol]. iron (III) transport via ABC system, periplasmatic (EC 3.6.3.30), no gene assigned.
- Ferrichrome [extracellular space] <=> Ferrichrome [periplasm]. Ferrichrome diffusion extracellular to periplasm, no gene assigned.
- ATP [cytosol] + Ferrichrome [periplasm] + H2O [cytosol] => ADP [cytosol] + Ferrichrome [cytosol] + H+ [cytosol] + phosphate [cytosol]. Ferrichrome transport via ABC module, periplasmatic (EC 3.6.3.34), no gene assigned.
- Formate [extracellular space] <=> Formate [periplasm]. Formate diffusion extracellular to periplasm, no gene assigned.
- Formate [periplasm] + H+ [periplasm] <=> Formate [cytosol] + H+ [cytosol]. formate transport in via proton symport, periplasmatic, no gene assigned.
- D-Fructose [extracellular space] <=> D-Fructose [periplasm]. D-Fructose diffusion extracellular to periplasm, no gene assigned.
- D-Fructose [periplasm] + Phosphoenolpyruvate [cytosol] => D-Fructose 1-phosphate [cytosol] + Pyruvate [cytosol]. D-fructose transport via PEP:Pyr PTS, periplasmatic, no gene assigned.
- L-Fucose 1-phosphate [extracellular space] <=> L-Fucose 1-phosphate [periplasm]. L-Fucose 1-phosphate diffusion extracellular to periplasm, no gene assigned.
- L-Fucose 1-phosphate [periplasm] + 2 phosphate [cytosol] <=> L-Fucose 1-phosphate [cytosol] + 2 phosphate [periplasm]. Fucose 1-phosphate transport via phosphate antiport, periplasmatic, no gene assigned.
- L-fucose [extracellular space] <=> L-fucose [periplasm]. L-fucose diffusion extracellular to periplasm, no gene assigned.
- 2 L-fucose [periplasm] + H+ [periplasm] <=> 2 L-fucose [cytosol] + H+ [cytosol]. L-fucose transport via proton symport (2 per proton), periplasmatic, no gene assigned.
- Fumarate [extracellular space] <=> Fumarate [periplasm]. Fumarate diffusion extracellular to periplasm, no gene assigned.
- Fumarate [periplasm] + 2 H+ [periplasm] => Fumarate [cytosol] + 2 H+ [cytosol]. Fumarate transport via proton symport (2 H), periplasmatic, no gene assigned.
- Fumarate [periplasm] + H+ [periplasm] <=> Fumarate [cytosol] + H+ [cytosol]. fumarate reversible transport via symport, periplasmatic, no gene assigned.
- fluvstatin-glucuronide [extracellular space] <=> fluvstatin-glucuronide [periplasm]. fluvstatin-glucuronide diffusion extracellular to periplasm, no gene assigned.
- fluvstatin-glucuronide [periplasm] + H+ [periplasm] => fluvstatin-glucuronide [cytosol] + H+ [cytosol]. Glucuronate transport in via proton symport fluvstatin-glucuronide, periplasmatic, no gene assigned.
- des-isopropyl-dihydro-fluvastatin-tetranor-glucuronide [extracellular space] <=> des-isopropyl-dihydro-fluvastatin-tetranor-glucuronide [periplasm]. des-isopropyl-dihydro-fluvastatin-tetranor-glucuronide diffusion extracellular to periplasm, no gene assigned.
- des-isopropyl-dihydro-fluvastatin-tetranor-glucuronide [periplasm] + H+ [periplasm] => des-isopropyl-dihydro-fluvastatin-tetranor-glucuronide [cytosol] + H+ [cytosol]. Glucuronate transport in via proton symport des-isopropyl-dihydro-fluvastatin-tetranor-glucuronide, periplasmatic, no gene assigned.
- des-isopropyl-dihydro-fluvastatin-tetranor [cytosol] => des-isopropyl-dihydro-fluvastatin-tetranor [periplasm]. beta-glucuronidase reaction product export des-isopropyl-dihydro-fluvastatin-tetranor, periplasmatic, no gene assigned.
- des-isopropyl-dihydro-fluvastatin-tetranor [extracellular space] <=> des-isopropyl-dihydro-fluvastatin-tetranor [periplasm]. des-isopropyl-dihydro-fluvastatin-tetranor diffusion extracellular to periplasm, no gene assigned.
- fluvastatin [cytosol] => fluvastatin [periplasm]. beta-glucuronidase reaction product export fluvastatin, periplasmatic, no gene assigned.
- fluvastatin [extracellular space] <=> fluvastatin [periplasm]. fluvastatin diffusion extracellular to periplasm, no gene assigned.
- D-Glucose 6-phosphate [extracellular space] <=> D-Glucose 6-phosphate [periplasm]. D-Glucose 6-phosphate diffusion extracellular to periplasm, no gene assigned.
- D-Glucose 6-phosphate [periplasm] + 2 phosphate [cytosol] => D-Glucose 6-phosphate [cytosol] + 2 phosphate [periplasm]. Glucose-6-phosphate transport via phosphate antiport, periplasmatic, no gene assigned.
- D-Galactonate [extracellular space] <=> D-Galactonate [periplasm]. D-Galactonate diffusion extracellular to periplasm, no gene assigned.
- D-Galactonate [periplasm] + H+ [periplasm] <=> D-Galactonate [cytosol] + H+ [cytosol]. D-galactonate transport via proton symport, reversible, periplasmatic, no gene assigned.
- D-Galactarate [extracellular space] <=> D-Galactarate [periplasm]. D-Galactarate diffusion extracellular to periplasm, no gene assigned.
- D-Galactarate [periplasm] + H+ [periplasm] <=> D-Galactarate [cytosol] + H+ [cytosol]. galactarate transport in via proton symport, periplasmatic, no gene assigned.
- galactitol [extracellular space] <=> galactitol [periplasm]. galactitol diffusion extracellular to periplasm, no gene assigned.
- galactitol [periplasm] + Phosphoenolpyruvate [cytosol] => Galactitol 1-phosphate [cytosol] + Pyruvate [cytosol]. Galactitol transport via PEP:Pyr PTS, periplasmatic, no gene assigned.
- D-Galacturonate [cytosol] + H+ [cytosol] <=> D-Galacturonate [periplasm] + H+ [periplasm]. galacturonate transport in via proton symport, periplasmatic, no gene assigned.
- D-Galacturonate [extracellular space] <=> D-Galacturonate [periplasm]. D-Galacturonate diffusion extracellular to periplasm, no gene assigned.
- D-Galactose [extracellular space] <=> D-Galactose [periplasm]. D-Galactose diffusion extracellular to periplasm, no gene assigned.
- ATP [cytosol] + D-Galactose [periplasm] + H2O [cytosol] => ADP [cytosol] + D-Galactose [cytosol] + H+ [cytosol] + phosphate [cytosol]. D-galactose transport via ABC system, periplasmatic (EC 3.6.3.17), no gene assigned.
- D-Galactose [periplasm] + 2 H+ [periplasm] <=> D-Galactose [cytosol] + 2 H+ [cytosol]. D-Galactose Transport via Proton Symport, periplasmatic, no gene assigned.
- D-Glucosamine [extracellular space] <=> D-Glucosamine [periplasm]. D-Glucosamine diffusion extracellular to periplasm, no gene assigned.
- D-Glucosamine [periplasm] + Phosphoenolpyruvate [cytosol] => D-Glucosamine 6-phosphate [cytosol] + Pyruvate [cytosol]. D-glucosamine transport via PEP:Pyr PTS, periplasmatic, no gene assigned.
- D-Glucosamine [periplasm] + H+ [periplasm] <=> D-Glucosamine [cytosol] + H+ [cytosol]. glucosamine transport (proton symport), periplasmatic, no gene assigned.
- glycolaldehyde [extracellular space] <=> glycolaldehyde [periplasm]. glycolaldehyde diffusion extracellular to periplasm, no gene assigned.
- glycolaldehyde [periplasm] <=> glycolaldehyde [cytosol]. Glycoaldehydye reversible transport, periplasmatic, no gene assigned.
- glycocholate [extracellular space] <=> glycocholate [periplasm]. Glycocholate diffusion extracellular to periplasm, no gene assigned.
- glucuronide-conjugate of 3-methoxy-acetaminophen [extracellular space] <=> glucuronide-conjugate of 3-methoxy-acetaminophen [periplasm]. glucuronide-conjugate of 3-methoxy-acetaminophen diffusion extracellular to periplasm, no gene assigned.
- glucuronide-conjugate of 3-methoxy-acetaminophen [periplasm] + H+ [periplasm] => glucuronide-conjugate of 3-methoxy-acetaminophen [cytosol] + H+ [cytosol]. Glucuronate transport in via proton symport glucuronide-conjugate of 3-methoxy-acetaminophen, periplasmatic, no gene assigned.
- D-gluconate [extracellular space] <=> D-gluconate [periplasm]. D-gluconate diffusion extracellular to periplasm, no gene assigned.
- D-gluconate [periplasm] + H+ [periplasm] <=> D-gluconate [cytosol] + H+ [cytosol]. D-gluconate transport via proton symport, reversible, periplasmatic, no gene assigned.
- D-glucarate(2-) [extracellular space] <=> D-glucarate(2-) [periplasm]. D-glucarate(2-) diffusion extracellular to periplasm, no gene assigned.
- D-glucarate(2-) [periplasm] + H+ [periplasm] <=> D-glucarate(2-) [cytosol] + H+ [cytosol]. glucarate transport in via proton symport, periplasmatic, no gene assigned.
- D-glucuronate [extracellular space] <=> D-glucuronate [periplasm]. D-glucuronate diffusion extracellular to periplasm, no gene assigned.
- D-glucuronate [periplasm] + H+ [periplasm] <=> D-glucuronate [cytosol] + H+ [cytosol]. glucuronate transport in via proton symport, periplasmatic, no gene assigned.
- D-glucose [extracellular space] <=> D-glucose [periplasm]. D-glucose diffusion extracellular to periplasm, no gene assigned.
- ATP [cytosol] + D-glucose [periplasm] + H2O [cytosol] => ADP [cytosol] + D-glucose [cytosol] + H+ [cytosol] + phosphate [cytosol]. D-glucose transport via ABC system, periplasmatic (EC 3.6.3.17), no gene assigned.
- D-glucose [periplasm] + Phosphoenolpyruvate [cytosol] => D-Glucose 6-phosphate [cytosol] + Pyruvate [cytosol]. D-glucose transport via PEP:Pyr PTS, periplasmatic, no gene assigned.
- D-glucose [periplasm] + H+ [periplasm] => D-glucose [cytosol] + H+ [cytosol]. D-glucose transport in via proton symport, periplasmatic, no gene assigned.
- L-glutamine [extracellular space] <=> L-glutamine [periplasm]. L-glutamine diffusion extracellular to periplasm, no gene assigned.
- ATP [cytosol] + L-glutamine [periplasm] + H2O [cytosol] => ADP [cytosol] + L-glutamine [cytosol] + H+ [cytosol] + phosphate [cytosol]. L-glutamine transport via ABC system, periplasmatic (EC 3.6.3.21), no gene assigned.
- Galantamine Glucuronide [extracellular space] <=> Galantamine Glucuronide [periplasm]. Galantamine Glucuronide diffusion extracellular to periplasm, no gene assigned.
- Galantamine Glucuronide [periplasm] + H+ [periplasm] => Galantamine Glucuronide [cytosol] + H+ [cytosol]. Glucuronate transport in via proton symport Galantamine Glucuronide, periplasmatic, no gene assigned.
- Galantamine [cytosol] => Galantamine [periplasm]. beta-glucuronidase reaction product export Galantamine, periplasmatic, no gene assigned.
- Galantamine [extracellular space] <=> Galantamine [periplasm]. Galantamine diffusion extracellular to periplasm, no gene assigned.
- L-glutamate [extracellular space] <=> L-glutamate [periplasm]. L-glutamate diffusion extracellular to periplasm, no gene assigned.
- ATP [cytosol] + L-glutamate [periplasm] + H2O [cytosol] => ADP [cytosol] + L-glutamate [cytosol] + H+ [cytosol] + phosphate [cytosol]. L-glutamate transport via ABC system, periplasmatic (EC 3.6.3.21), no gene assigned.
- L-glutamate [periplasm] + H+ [periplasm] <=> L-glutamate [cytosol] + H+ [cytosol]. L-glutamate transport via proton symport, reversible, periplasmatic, no gene assigned.
- L-glutamate [periplasm] + Sodium [periplasm] => L-glutamate [cytosol] + Sodium [cytosol]. Major Facilitator (Mfs) Tcdb:2.A.18.6.3, periplasmatic, no gene assigned.